Folate transport and metabolism - Yersinia pseudotuberculosis IP 32953 (serotype I)
KEGG pathway yps04981
Organism: Yersinia pseudotuberculosis IP 32953 (serotype I) (Prokaryotes > Bacteria > Enterobacteria > Yersinia)
The steps and any description are KEGG's general ones. This genome's genes are matched to them by orthology.
Class: Organismal Systems > Digestive system

[Genes]
* YPTB3188: Putative Methenyl-THF synthetase-family protein (MTHFS). [K01934; EC 6.3.3.2]
* folA (YPTB0628): dihydrofolate reductase type I; trimethoprim resistance [K00287; EC 1.5.1.3]
* glyA (YPTB2869): serine hydroxymethyltransferase [K00600; EC 2.1.2.1]
* thyA (YPTB3033): thymidylate synthase [K00560; EC 2.1.1.45]
* metH (YPTB3653): 5-Methyltetrahydrofolate--homocysteine methyltransferase [K00548; EC 2.1.1.13]
